Nucleotide excision repair - Rickettsia rickettsii Hlp#2
KEGG pathway rrp03420
Organism: Rickettsia rickettsii Hlp#2 (Prokaryotes > Bacteria > Alphaproteobacteria > Rickettsia)
Projected from a reference pathway through KEGG orthologs, so not all of it need apply to this organism.
Class: Genetic Information Processing > Replication and repair

[Genes]
* ligA (RPK_06065): NAD-dependent DNA ligase LigA [K01972; EC 6.5.1.2]
* RPK_02980: DNA helicase II [K03657; EC 5.6.2.4]
* uvrA (RPK_07085): excinuclease ABC subunit A [K03701]
* RPK_01465: excinuclease ABC subunit B [K03702]
* uvrC (RPK_04745): excinuclease ABC subunit C [K03703]
* RPK_05000: transcription-repair coupling factor [K03723; EC 5.6.2.4]
